One subsystem of SRR9222086.asm1 (Gibbons-Lab/2021_microbiome_course_data), a genome-scale metabolic model of an organism or community that the file does not name: 4 reactions and 1 gene.
The model file names no subsystems; reactions are grouped by the subsystem or pathway that their identifiers have in BiGG, VMH, KEGG or MetaCyc, so a group may be only a fragment of its pathway.

1. Beta-glucosidase, EC 3.2.1.21, 3.2.1.74
   Cellobiose + H2O <=> 2 D-Glucose  (cytosol)

2. Maltose 6  phosphate glucosidase, EC 3.2.1.122
   H2O + Maltose 6'-phosphate <=> D-Glucose 6-phosphate + D-Glucose  (cytosol)

3. FFSD_2
   H2O + Sucrose 6-phosphate => Beta-D-fructose + D-Glucose 6-phosphate  (cytosol)

4. MNXR86162
   Maltose + Phosphate => H2O + Maltose 6'-phosphate  (cytosol)
   Genes: k141_54_7

Subsystem: Starch and sucrose metabolism